Path2Models BMID000000141335: Synthesis and degradation of ketone bodies
Organism: Lactobacillus reuteri (strain JCM 1112)
3 reactions and 2 genes.
The model assigns no subsystems; reactions are grouped by the KEGG pathway of their KEGG reaction, so a group may be only a fragment of its pathway. Arrows are two-way because the pipeline did not curate directions.

reaction | equation | compartment | EC | gene rule | PMID
MNXR341_i: Acetyl-CoA:acetyl-CoA C-acetyltransferase | CoA + acetoacetyl-CoA(4-) <-> 2 acetyl-CoA(4-) | intracellular | 2.3.1.16, 2.3.1.9 | LAR_0050 | -
MNXR2982_i: acetyl-CoA:acetoacetyl-CoA C-acetyltransferase (thioester-hydrolysing, carboxymethyl-forming) | H(+) + CoA + (3S)-3-hydroxy-3-methylglutaryl-CoA(5-) <-> acetoacetyl-CoA(4-) + H2O + acetyl-CoA(4-) | intracellular | 2.3.3.10, 4.1.3.5 | LAR_0649 | -
MNXR2984_i: (S)-3-hydroxy-3-methylglutaryl-CoA acetoacetate-lyase (acetyl-CoA-forming) | acetoacetate + acetyl-CoA(4-) <-> (3S)-3-hydroxy-3-methylglutaryl-CoA(5-) | intracellular | 4.1.3.4 | - | -

Genes: LAR_0050, LAR_0649